iG2583_1286 (pascalaldo/bigg_models_data): Cofactor and Prosthetic Group Biosynthesis (part 2 of 2)
Organism: an organism or community that the file does not name
225 reactions and 178 genes.
The model file names no subsystems; reactions are grouped by the subsystem or pathway that their identifiers have in BiGG, VMH, KEGG or MetaCyc, so a group may be only a fragment of its pathway.

reaction | equation | compartment | EC | gene rule | PMID
uroporphyrinogen decarboxylase (uroporphyrinogen III) | 4 H+ + Uroporphyrinogen III → 4 CO2 + Coproporphyrinogen III | cytosol | 4.1.1.37 | G2583_4815 | -
coproporphyrinogen oxidase (O2 required) | Coproporphyrinogen III + 2 H+ + O2 → 2 CO2 + 2 H2O + Protoporphyrinogen IX | cytosol | 1.3.3.3 | G2583_2967 | -
protoporphyrinogen oxidase (aerobic) | 1.5 O2 + Protoporphyrinogen IX → 3 H2O + Protoporphyrin | cytosol | 1.3.3.4 | G2583_4648 | -
protoporphyrinogen oxidase (anaerobic) | 3 Fumarate + Protoporphyrinogen IX → Protoporphyrin + 3 Succinate | cytosol | 1.3.3.4 | G2583_4648 | -
Oxygen Independent coproporphyrinogen-III oxidase | 2 S-Adenosyl-L-methionine + Coproporphyrinogen III → 2 CO2 + 2 5'-Deoxyadenosine + 2 L-Methionine + Protoporphyrinogen IX | cytosol | 1.3.98.3, 1.3.99.22 | G2583_4667 | -
O-Phospho-4-hydroxy-L-threonine:2-oxoglutarate aminotransferase | L-Glutamate + 2-Oxo-3-hydroxy-4-phosphobutanoate ⇌ 2-Oxoglutarate + O-Phospho-4-hydroxy-L-threonine | cytosol | 2.6.1.52 | G2583_1142 | -
2-succinyl-5-enolpyruvyl-6-hydroxy-3-cyclohexene-1-carboxylate synthase | 2-Oxoglutarate + H+ + Isochorismate → 2-succinyl-5-enolpyruvyl-6-hydroxy-3-cyclohexene-1-carboxylate + CO2 | cytosol | 2.2.1.9 | G2583_2805 | -
2-succinyl-6-hydroxy-2,4-cyclohexadiene 1-carboxylate synthase | 2-succinyl-5-enolpyruvyl-6-hydroxy-3-cyclohexene-1-carboxylate → 2-Succinyl-6-hydroxy-2,4-cyclohexadiene-1-carboxylate + Pyruvate | cytosol | 4.2.99.20 | G2583_2804 | -
O-succinylbenzoate-CoA synthase | 2-Succinyl-6-hydroxy-2,4-cyclohexadiene-1-carboxylate → H2O + o-Succinylbenzoate | cytosol | 4.2.1.113 | G2583_2802 | -
o-succinylbenzoate-CoA ligase | ATP + Coenzyme A + o-Succinylbenzoate → AMP + Diphosphate + O-Succinylbenzoyl-CoA | cytosol | 6.2.1.26 | G2583_2801 | -
1,4-dihydroxy-2-napthoyl-CoA synthase | H+ + O-Succinylbenzoyl-CoA → 1,4-dihydroxy-2-napthoyl-CoA + H2O | cytosol | - | G2583_2803 | -
1,4-dihydroxy-2-napthoyl-CoA thioesterase | 1,4-dihydroxy-2-napthoyl-CoA + H2O → Coenzyme A + 1,4-Dihydroxy-2-naphthoate + H+ | cytosol | - | G2583_0903 | -
naphthoate synthase | O-Succinylbenzoyl-CoA → Coenzyme A + 1,4-Dihydroxy-2-naphthoate | cytosol | 4.1.3.36 | G2583_2803 | -
4-Hydroxy-L-threonine synthase | H2O + O-Phospho-4-hydroxy-L-threonine → 4-Hydroxy-L-threonine + Phosphate | cytosol | 4.2.3, 4.2.3.1 | G2583_0004 | -
4-Hydroxy-L-threonine kinase | 4-Hydroxy-L-threonine + ATP → ADP + H+ + O-Phospho-4-hydroxy-L-threonine | cytosol | 2.7.1 | G2583_0003 | -
4-amino-2-methyl-5-phosphomethylpyrimidine synthetase | 5-amino-1-(5-phospho-D-ribosyl)imidazole + H2O + Nicotinamide adenine dinucleotide → 4-Amino-2-methyl-5-phosphomethylpyrimidine + 2 Formate + 3 H+ + Nicotinamide adenine dinucleotide - reduced | cytosol | - | G2583_4812 | -
phosphomethylpyrimidine kinase | 4-Amino-2-methyl-5-phosphomethylpyrimidine + ATP → 2-Methyl-4-amino-5-hydroxymethylpyrimidine diphosphate + ADP | cytosol | 2.7.4.7 | G2583_2635 | -
2-Methyl-4-amino-5-hydroxymethylpyrimidine diphosphatase | 2-Methyl-4-amino-5-hydroxymethylpyrimidine diphosphate + H2O → 4-Amino-2-methyl-5-phosphomethylpyrimidine + H+ + Phosphate | cytosol | - | G2583_0558 or G2583_1410 | -
aspartate 1-decarboxylase | L-Aspartate + H+ → beta-Alanine + CO2 | cytosol | 4.1.1.11, 4.1.1.15 | G2583_0135 | -
pantothenate synthase | beta-Alanine + ATP + (R)-Pantoate → AMP + H+ + (R)-Pantothenate + Diphosphate | cytosol | 6.3.2.1 | G2583_0137 | -
pantothenate kinase | ATP + (R)-Pantothenate → D-4'-Phosphopantothenate + ADP + H+ | cytosol | 2.7.1.33 | G2583_4789 | -
phosphopantothenate-cysteine ligase | D-4'-Phosphopantothenate + CTP + L-Cysteine → N-((R)-4-Phosphopantothenoyl)-L-cysteine + CMP + H+ + Diphosphate | cytosol | 6.3.2.5 | G2583_4375 | -
phosphopantothenoylcysteine decarboxylase | N-((R)-4-Phosphopantothenoyl)-L-cysteine + H+ → CO2 + Pantetheine 4'-phosphate | cytosol | 4.1.1.36 | G2583_4375 | -
pantetheine-phosphate adenylyltransferase | ATP + H+ + Pantetheine 4'-phosphate → Dephospho-CoA + Diphosphate | cytosol | 2.7.7.3 | G2583_4370 | -
dephospho-CoA kinase | ATP + Dephospho-CoA → ADP + Coenzyme A + H+ | cytosol | 2.7.1.24 | G2583_0107 | -
triphosphoribosyl-dephospho-CoA synthase | ATP + Dephospho-CoA → 2'-(5''-triphosphoribosyl)-3'-dephospho-CoA + Adenine | cytosol | 2.4.2.52 | G2583_0777 | -
L-aspartate oxidase | L-Aspartate + Ubiquinone-8 → H+ + Iminoaspartate + Ubiquinol-8 | cytosol | - | G2583_3156 | -
quinolinate synthase | Dihydroxyacetone phosphate + Iminoaspartate → 2 H2O + Phosphate + Quinolinate | cytosol | 2.5.1.72 | G2583_0916 | -
nicotinate-nucleotide diphosphorylase (carboxylating) | 2 H+ + 5-Phospho-alpha-D-ribose 1-diphosphate + Quinolinate → CO2 + Nicotinate D-ribonucleotide + Diphosphate | cytosol | 2.4.2.19 | G2583_0113 | -
Nicotinate-nucleotide dimethylbenzimidazole phosphoribosyltransferase | 5,6-Dimethylbenzimidazole + Nicotinate D-ribonucleotide → N1-(5-Phospho-alpha-D-ribosyl)-5,6-dimethylbenzimidazole + H+ + Nicotinate | cytosol | 2.4.2.21 | G2583_2501 | -
alpha-ribazole 5-phosphate phosphatase | N1-(5-Phospho-alpha-D-ribosyl)-5,6-dimethylbenzimidazole + H2O → Phosphate + N1-(alpha-D-ribosyl)-5,6-dimethylbenzimidazole | cytosol | 3.1.3.73 | G2583_0801 | -
Adenosylcobalamin 5'-phosphate synthase | Adenosine-GDP-cobinamide + N1-(alpha-D-ribosyl)-5,6-dimethylbenzimidazole → Adenosylcobalamin + GMP + H+ | cytosol | 2.7.8.26 | G2583_2502 | -
cob(I)alamin adenosyltransferase | ATP + Cob(I)alamin + H+ ⇌ Adenosylcobalamin + Inorganic triphosphate | cytosol | 2.5.1.17 | G2583_1609 | -
Cobinamide adenyltransferase | ATP + Cobinamide + H+ ⇌ Adenosyl cobinamide + Inorganic triphosphate | cytosol | 2.5.1.17 | G2583_1609 | -
Adenosyl cobinamide kinase | Adenosyl cobinamide + ATP → Adenosyl cobinamide phosphate + ADP + H+ | cytosol | 2.7.1.156 | G2583_2503 | -
Adenosyl cobinamide phosphate guanyltransferase | Adenosyl cobinamide phosphate + GTP + H+ → Adenosine-GDP-cobinamide + Diphosphate | cytosol | 2.7.7.62 | G2583_2503 | -
Adenosylcobalamin phosphate synthase | N1-(5-Phospho-alpha-D-ribosyl)-5,6-dimethylbenzimidazole + Adenosine-GDP-cobinamide → Adenosylcobalamin-phosphate + GMP + H+ | cytosol | - | G2583_2502 | -
Adenosylcobalamin phosphate phosphatase | Adenosylcobalamin-phosphate [cytosol] + H2O [periplasm] → Adenosylcobalamin [cytosol] + Phosphate [periplasm] | several | - | G2583_0801 | -
nicotinic acid mononucleotide pyrophosphorylase | ATP + H2O + Nicotinate + 5-Phospho-alpha-D-ribose 1-diphosphate → ADP + Nicotinate D-ribonucleotide + Phosphate + Diphosphate | cytosol | 6.3.4.21 | G2583_1166 | -
L-aspartate oxidase | L-Aspartate + Fumarate → H+ + Iminoaspartate + Succinate | cytosol | 1.5.99 | G2583_3156 | -
L-aspartate oxidase | L-Aspartate + O2 → Hydrogen peroxide + H+ + Iminoaspartate | cytosol | 1.4.3.16 | G2583_3156 | -
Chorismate pyruvate lyase | chorismate → 4-Hydroxybenzoate + Pyruvate | cytosol | 4.1.3.40 | G2583_4864 | -
cyclic pyranopterin monophosphate synthase | GTP + H2O → cyclic pyranopterin monophosphate + Diphosphate | cytosol | 4.1.99.18 | G2583_1009 and G2583_1011 | -
3,4-Dihydroxy-2-butanone-4-phosphate synthase | D-Ribulose 5-phosphate → 3,4-dihydroxy-2-butanone 4-phosphate + Formate + H+ | cytosol | 4.1.99.12 | G2583_3768 | -
riboflavin synthase | 4-(1-D-Ribitylamino)-5-aminouracil + 3,4-dihydroxy-2-butanone 4-phosphate → 6,7-Dimethyl-8-(1-D-ribityl)lumazine + 2 H2O + Phosphate | cytosol | 2.5.1.78, 2.5.1.9 | G2583_2057 | -
riboflavin synthase | 2 6,7-Dimethyl-8-(1-D-ribityl)lumazine → 4-(1-D-Ribitylamino)-5-aminouracil + Riboflavin | cytosol | 2.5.1.9 | G2583_0526 | -
flavin reductase | H+ + Nicotinamide adenine dinucleotide phosphate - reduced + Riboflavin → Nicotinamide adenine dinucleotide phosphate + Reduced riboflavin | cytosol | 1.5.1.30, 1.5.1.41 | G2583_4642 or (G2583_3413 and G2583_3414) | -
flavin reductase (NAD) | H+ + Nicotinamide adenine dinucleotide - reduced + Riboflavin → Nicotinamide adenine dinucleotide + Reduced riboflavin | cytosol | 1.5.1.36, 1.5.1.41 | G2583_4642 | -
riboflavin kinase | ATP + Riboflavin → ADP + FMN + H+ | cytosol | 2.7.1.26 | G2583_0026 | -
FMN adenylyltransferase | ATP + FMN + H+ → Flavin adenine dinucleotide oxidized + Diphosphate | cytosol | 2.7.7.2 | G2583_0026 | -
FMN reductase | FMN + H+ + Nicotinamide adenine dinucleotide - reduced → Reduced FMN + Nicotinamide adenine dinucleotide | cytosol | 1.5.1.-, 1.5.1.36, 1.5.1.39 | G2583_1172 or G2583_4642 | -
FMN reductase | FMN + H+ + Nicotinamide adenine dinucleotide phosphate - reduced → Reduced FMN + Nicotinamide adenine dinucleotide phosphate | cytosol | 1.5.1.-, 1.5.1.38, 1.5.1.39 | G2583_4642 or G2583_1172 or (G2583_3413 and G2583_3414) | -
2,3-dihydroxybenzoylserine hydrolase | 2,3-dihydroxybenzoylserine + H2O → 2,3-Dihydroxybenzoate + L-Serine | cytosol | - | - | -
2,3-dihydro-2,3-dihydroxybenzoate dehydrogenase | 2,3-Dihydro-2,3-dihydroxybenzoate + Nicotinamide adenine dinucleotide ⇌ 2,3-Dihydroxybenzoate + H+ + Nicotinamide adenine dinucleotide - reduced | cytosol | 1.3.1.28 | G2583_0759 | -
2,3-dihydroxybenzoate adenylate synthase | 2,3-Dihydroxybenzoate + ATP + H+ → (2,3-Dihydroxybenzoyl)adenylate + Diphosphate | cytosol | 2.7.7.58 | G2583_0757 | -
enterochelin synthase | 3 (2,3-Dihydroxybenzoyl)adenylate + 3 L-seryl-AMP → 6 AMP + Enterochelin + 9 H+ | cytosol | - | G2583_0745 | -
(L-seryl)adenylate synthase | ATP + H+ + L-Serine ⇌ Diphosphate + L-seryl-AMP | cytosol | - | G2583_0749 | -
1-Deoxy-D-xylulose kinase | ATP + 1-deoxy-D-xylulose → ADP + 1-deoxy-D-xylulose 5-phosphate + H+ | cytosol | 2.7.1 | G2583_4306 | -
Erythrose 4-phosphate dehydrogenase | D-Erythrose 4-phosphate + H2O + Nicotinamide adenine dinucleotide ⇌ 4-Phospho-D-erythronate + 2 H+ + Nicotinamide adenine dinucleotide - reduced | cytosol | 1.2.1.72 | G2583_3581 or G2583_2226 | -
Erythronate 4-phosphate (4per) dehydrogenase | 4-Phospho-D-erythronate + Nicotinamide adenine dinucleotide ⇌ H+ + Nicotinamide adenine dinucleotide - reduced + 2-Oxo-3-hydroxy-4-phosphobutanoate | cytosol | 1.1.1.290 | G2583_2857 | -
FAD reductase | Flavin adenine dinucleotide oxidized + H+ + Nicotinamide adenine dinucleotide - reduced → Flavin adenine dinucleotide reduced + Nicotinamide adenine dinucleotide | cytosol | 1.5.1.36, 1.5.1.37, 1.5.1.45 | G2583_4642 | -
FAD reductase | Flavin adenine dinucleotide oxidized + H+ + Nicotinamide adenine dinucleotide phosphate - reduced → Flavin adenine dinucleotide reduced + Nicotinamide adenine dinucleotide phosphate | cytosol | 1.5.1.30, 1.5.1.45 | G2583_3413 and G2583_3414 | -
GDP diphosphokinase | ATP + GDP → AMP + H+ + Guanosine 3',5'-bis(diphosphate) | cytosol | 2.7.6.5 | G2583_3436 or G2583_4386 | -
guanosine-3',5'-bis(diphosphate) 3'-diphosphatase | H2O + Guanosine 3',5'-bis(diphosphate) → GDP + Diphosphate | cytosol | 3.1.7.2 | G2583_4386 | -
glutathione hydralase (periplasmic) | Reduced glutathione + H2O → Cys-Gly + L-Glutamate | periplasm | 3.4.19, 3.4.19.13 | G2583_4147 | -
GTP cyclohydrolase I | GTP + H2O → 2-Amino-4-hydroxy-6-(erythro-1,2,3-trihydroxypropyl)dihydropteridine triphosphate + Formate + H+ | cytosol | 3.5.4.16 | G2583_2696 | -
6-carboxy-5,6,7,8-tetrahydropterin synthase | 2-Amino-4-hydroxy-6-(erythro-1,2,3-trihydroxypropyl)dihydropteridine triphosphate + H2O → Acetaldehyde + 6-carboxy-5,6,7,8-tetrahydropterin + H+ + Inorganic triphosphate | cytosol | 4.1.2.50 | G2583_3415 | -
7-deaza-7-carboxyguanine synthase | 6-carboxy-5,6,7,8-tetrahydropterin + H+ → 7-deaza-7-carboxyguanine + Ammonium | cytosol | 4.3.99.3 | - | -
7-cyano-7-carbaguanine synthase | ATP + 7-deaza-7-carboxyguanine + Ammonium → ADP + H2O + H+ + Phosphate + 7-cyano-7-carbaguanine | cytosol | 6.3.4.20 | G2583_0556 | -
7-cyano-7-deazaguanine reductase | 3 H+ + 2 Nicotinamide adenine dinucleotide phosphate - reduced + 7-cyano-7-carbaguanine → 2 Nicotinamide adenine dinucleotide phosphate + 7-aminomethyl-7-deazaguanine | cytosol | 1.7.1.13 | G2583_3447 | -
dihydroneopterin triphosphate 2'-epimerase | 2-Amino-4-hydroxy-6-(erythro-1,2,3-trihydroxypropyl)dihydropteridine triphosphate ⇌ dihydromonapterin-triphosphate | cytosol | 5.1.99. | G2583_2840 | -
Dihydroneopterin triphosphate pyrophosphatase | 2-Amino-4-hydroxy-6-(erythro-1,2,3-trihydroxypropyl)dihydropteridine triphosphate + H2O → Dihydroneopterin monophosphate + H+ + Diphosphate | cytosol | 3.6.1.67 | G2583_0103 or G2583_2317 | -
Dihydroneopterin monophosphate dephosphorylase | Dihydroneopterin monophosphate + H2O → Dihydroneopterin + Phosphate | cytosol | 3.6.1, 3.6.1.- | - | -
dihydroneopterin aldolase reversible | Dihydroneopterin ⇌ 6-hydroxymethyl dihydropterin + Glycolaldehyde | cytosol | 4.1.2.25 | G2583_3782 | -
6-hydroxymethyl-dihydropterin pyrophosphokinase | 6-hydroxymethyl dihydropterin + ATP → 6-hydroxymethyl-dihydropterin pyrophosphate + AMP + H+ | cytosol | 2.7.6.3 | G2583_0146 | -
Dihydroneopterin epimerase | Dihydroneopterin ⇌ Dihydromonapterin | cytosol | - | G2583_3782 | -
Dihydromonapterin reductase | Dihydromonapterin + H+ + Nicotinamide adenine dinucleotide phosphate - reduced → Nicotinamide adenine dinucleotide phosphate + Tetrahydromonapterin | cytosol | - | G2583_2000 | -
GTP cyclohydrolase II (25drapp) | GTP + 3 H2O → 2,5-Diamino-6-(ribosylamino)-4-(3H)-pyrimidinone 5'-phosphate + Formate + 2 H+ + Diphosphate | cytosol | 3.5.4.25 | G2583_1618 | -
diaminohydroxyphosphoribosylaminopryrimidine deaminase (25drapp) | 2,5-Diamino-6-(ribosylamino)-4-(3H)-pyrimidinone 5'-phosphate + H2O + H+ → 5-Amino-6-(5'-phosphoribosylamino)uracil + Ammonium | cytosol | 3.5.4.26 | G2583_0525 | -
5-amino-6-(5-phosphoribosylamino)uracil reductase | 5-Amino-6-(5'-phosphoribosylamino)uracil + H+ + Nicotinamide adenine dinucleotide phosphate - reduced → 5-Amino-6-(5'-phosphoribitylamino)uracil + Nicotinamide adenine dinucleotide phosphate | cytosol | 1.1.1.193 | G2583_0525 | -
pyrimidine phosphatase | 5-Amino-6-(5'-phosphoribitylamino)uracil + H2O → 4-(1-D-Ribitylamino)-5-aminouracil + Phosphate | cytosol | 3.1.3.-, 3.1.3.104 | - | -
GTP diphosphokinase | ATP + GTP → AMP + Guanosine 3'-diphosphate 5'-triphosphate + H+ | cytosol | 2.7.6.5 | G2583_3436 | -
guanosine 3'-diphosphate 5'-triphosphate 3'-diphosphatase | Guanosine 3'-diphosphate 5'-triphosphate + H2O → GTP + Diphosphate | cytosol | 3.1.7.2 | G2583_4386 | -
guanosine-5'-triphosphate,3'-diphosphate diphosphatase | Guanosine 3'-diphosphate 5'-triphosphate + H2O → H+ + Phosphate + Guanosine 3',5'-bis(diphosphate) | cytosol | 3.6.1.11, 3.6.1.40 | G2583_4572 | -
hydroxyethylthiazole kinase | 4-Methyl-5-(2-hydroxyethyl)-thiazole + ATP → 4-Methyl-5-(2-phosphoethyl)-thiazole + ADP + H+ | cytosol | 2.7.1.50 | G2583_2636 | -
hydroxymethylpyrimidine kinase (ATP) | 4-Amino-5-hydroxymethyl-2-methylpyrimidine + ATP → 4-Amino-2-methyl-5-phosphomethylpyrimidine + ADP + H+ | cytosol | 2.7.1.49 | G2583_2635 or G2583_2950 | -
isochorismate synthase | chorismate ⇌ Isochorismate | cytosol | 5.4.4.2 | G2583_2806 | -
isochorismatase | H2O + Isochorismate → 2,3-Dihydro-2,3-dihydroxybenzoate + Pyruvate | cytosol | 3.3.2.1 | G2583_0758 | -
Lipoyl(octanoyl) transferase | H+ + Octanoyl-ACP (n-C8:0ACP) → acyl carrier protein + octanoate (protein bound) | cytosol | - | G2583_0793 | -
Malonyl-CoA methyltransferase | S-Adenosyl-L-methionine + Malonyl-CoA → S-Adenosyl-L-homocysteine + malonyl-CoA methyl ester | cytosol | - | G2583_1005 | -
3-Oxo-glutaryl-[ACP] methyl ester synthase | H+ + Malonyl-[acyl-carrier protein] + malonyl-CoA methyl ester → CO2 + Coenzyme A + 3-Oxo-glutaryl-[acyl-carrier protein] methyl ester | cytosol | - | G2583_1351 | -
3-Oxo-glutaryl-[ACP] methyl ester reductase | H+ + Nicotinamide adenine dinucleotide phosphate - reduced + 3-Oxo-glutaryl-[acyl-carrier protein] methyl ester → 3-Hydroxyglutaryl-[acyl-carrier protein] methyl ester + Nicotinamide adenine dinucleotide phosphate | cytosol | - | G2583_1353 | -
3-Oxo-glutaryl-[ACP] methyl ester dehydratase | 3-Hydroxyglutaryl-[acyl-carrier protein] methyl ester → Enoylglutaryl-[acyl-carrier protein] methyl ester + H2O | cytosol | 4.2.1.59 | G2583_0183 | -
Enoylglutaryl-[ACP] methyl ester reductase | Enoylglutaryl-[acyl-carrier protein] methyl ester + H+ + Nicotinamide adenine dinucleotide phosphate - reduced → Glutaryl-[acyl-carrier protein] methyl ester + Nicotinamide adenine dinucleotide phosphate | cytosol | 1.3.1.10 | G2583_1630 | -
3-Oxo-pimeloyl-[ACP] methyl ester synthase | Glutaryl-[acyl-carrier protein] methyl ester + H+ + Malonyl-[acyl-carrier protein] → acyl carrier protein + CO2 + 3-Oxo-pimeloyl-[acyl-carrier protein] methyl ester | cytosol | - | G2583_2860 | -
3-Oxo-pimeloyl-[ACP] methyl ester reductase | H+ + Nicotinamide adenine dinucleotide phosphate - reduced + 3-Oxo-pimeloyl-[acyl-carrier protein] methyl ester → 3-Hydroxypimeloyl-[acyl-carrier protein] methyl ester + Nicotinamide adenine dinucleotide phosphate | cytosol | - | G2583_1353 | -
3-Oxo-pimeloyl-[ACP] methyl ester dehydratase | 3-Hydroxypimeloyl-[acyl-carrier protein] methyl ester → Enoylpimeloyl-[acyl-carrier protein] methyl ester + H2O | cytosol | 4.2.1.59 | G2583_0183 | -
Enoylpimeloyl-[ACP] methyl ester reductase | Enoylpimeloyl-[acyl-carrier protein] methyl ester + H+ + Nicotinamide adenine dinucleotide phosphate - reduced → Nicotinamide adenine dinucleotide phosphate + Pimeloyl-[acyl-carrier protein] methyl ester | cytosol | 1.3.1.10 | G2583_1630 | -
Pimeloyl-[ACP] methyl ester esterase | H2O + Pimeloyl-[acyl-carrier protein] methyl ester → Methanol + Pimeloyl-[acyl-carrier protein] | cytosol | 3.1.1.85 | G2583_4109 | -
3-methyl-2-oxobutanoate hydroxymethyltransferase | 3-Methyl-2-oxobutanoate + H2O + 5,10-Methylenetetrahydrofolate → 2-Dehydropantoate + 5,6,7,8-Tetrahydrofolate | cytosol | 2.1.2.11 | G2583_0138 | -
2-dehydropantoate 2-reductase | 2-Dehydropantoate + H+ + Nicotinamide adenine dinucleotide phosphate - reduced → Nicotinamide adenine dinucleotide phosphate + (R)-Pantoate | cytosol | 1.1.1.169 | G2583_0537 or G2583_4568 | -
NAD diphosphatase | H2O + Nicotinamide adenine dinucleotide → AMP + 2 H+ + NMN | cytosol | 3.6.1.22, 3.6.1.9 | G2583_4814 or G2583_2943 | -
nicotinamide-nucleotide adenylyltransferase | ATP + H+ + NMN → Nicotinamide adenine dinucleotide + Diphosphate | cytosol | 2.7.7.1, 2.7.7.18 | G2583_5249 or G2583_0802 | -
nicotinamide-nucleotide amidase | H2O + NMN → Ammonium + Nicotinate D-ribonucleotide | cytosol | 3.5.1.42 | - | -
NMN nucleosidase | H2O + NMN → H+ + Nicotinamide + alpha-D-Ribose 5-phosphate | cytosol | 3.2.2.14 | - | -
nicotinamidase | H2O + Nicotinamide → Nicotinate + Ammonium | cytosol | 3.5.1.19 | G2583_2215 | -
NAD kinase | ATP + Nicotinamide adenine dinucleotide → ADP + H+ + Nicotinamide adenine dinucleotide phosphate | cytosol | 2.7.1.23 | G2583_3196 | -
NAD nucleosidase | H2O + Nicotinamide adenine dinucleotide → ADPribose + H+ + Nicotinamide | cytosol | 3.2.2.5, 3.2.2.6, 3.5.1.- | - | -
NADP phosphatase | H2O + Nicotinamide adenine dinucleotide phosphate → Nicotinamide adenine dinucleotide + Phosphate | cytosol | 3.1.3.-, 3.1.3.1, 3.1.3.2 | - | -
NAD synthase (nh3) | ATP + Deamino-NAD+ + Ammonium → AMP + H+ + Nicotinamide adenine dinucleotide + Diphosphate | cytosol | 6.3.1.5, 6.3.5.1 | G2583_2186 | -
thiamine kinase | ATP + Thiamin → ADP + H+ + Thiamin monophosphate | cytosol | 2.7.1.89 | G2583_1366 | -
tyrosine lyase | S-Adenosyl-L-methionine + Nicotinamide adenine dinucleotide phosphate - reduced + L-Tyrosine → p-Cresol + 5'-Deoxyadenosine + dehydroglycine + H+ + L-Methionine + Nicotinamide adenine dinucleotide phosphate | cytosol | 4.1.99.19 | G2583_4808 | -
Biotin sulfoxide reductase | d-biotin d-sulfoxide + H+ + Nicotinamide adenine dinucleotide - reduced → Biotin + H2O + Nicotinamide adenine dinucleotide | cytosol | - | G2583_4293 | -
nmn hydrolysis | H2O + NMN → Phosphate + N-Ribosylnicotinamide | extracellular space | 3.1.3.-, 3.1.3.5 | G2583_3415 | -
ribosylnicotinamide kinase | ATP + N-Ribosylnicotinamide → ADP + H+ + NMN | cytosol | 2.7.1.22 | G2583_5249 | -
Biotin sulfoxide reductase | d-biotin d-sulfoxide + H+ + Nicotinamide adenine dinucleotide phosphate - reduced → Biotin + H2O + Nicotinamide adenine dinucleotide phosphate | cytosol | 1.-.-.- | G2583_4293 | -
S-adenosylmethione:2-demethylmenaquinone methyltransferase | 2-Demethylmenaquinone 8 + S-Adenosyl-L-methionine → S-Adenosyl-L-homocysteine + H+ + Menaquinone 8 | cytosol | - | G2583_4633 | -
L-aspartate oxidase | L-Aspartate + Menaquinone 8 → H+ + Iminoaspartate + Menaquinol 8 | cytosol | - | G2583_3156 | -